EMBL GEMs Clostridium polysaccharolyticum DSM 1801: Purine and Pyrimidine Biosynthesis
Organism: Clostridium polysaccharolyticum DSM 1801
20 reactions and 21 genes.
The model file names no subsystems; reactions are grouped by the subsystem or pathway that their identifiers have in BiGG, VMH, KEGG or MetaCyc, so a group may be only a fragment of its pathway.

- L-Aspartate + GTP + IMP → N6-(1,2-Dicarboxyethyl)-AMP + GDP + 2 H+ + Phosphate in the cytosol. Adenylosuccinate synthase (EC 6.3.4.4), encoded by WP_092475048.1.
- N6-(1,2-Dicarboxyethyl)-AMP ⇌ AMP + Fumarate in the cytosol. Adenylsuccinate lyase (EC 4.3.2.2), encoded by WP_092476499.1.
- (S)-2-[5-Amino-1-(5-phospho-D-ribosyl)imidazole-4-carboxamido]succinate ⇌ 5-Amino-1-(5-Phospho-D-ribosyl)imidazole-4-carboxamide + Fumarate in the cytosol. Adenylosuccinate lyase (EC 4.3.2.2), encoded by WP_092476499.1.
- 10-Formyltetrahydrofolate + 5-Amino-1-(5-Phospho-D-ribosyl)imidazole-4-carboxamide ⇌ 5-Formamido-1-(5-phospho-D-ribosyl)imidazole-4-carboxamide + 5,6,7,8-Tetrahydrofolate in the cytosol. Phosphoribosylaminoimidazolecarboxamide formyltransferase (EC 2.1.2.3), encoded by WP_092478771.1.
- H2O + IMP ⇌ 5-Formamido-1-(5-phospho-D-ribosyl)imidazole-4-carboxamide in the cytosol. IMP cyclohydrolase (EC 3.5.4.10), encoded by WP_092478771.1.
- 10-Formyltetrahydrofolate + N1-(5-Phospho-D-ribosyl)glycinamide ⇌ N2-Formyl-N1-(5-phospho-D-ribosyl)glycinamide + H+ + 5,6,7,8-Tetrahydrofolate in the cytosol. Phosphoribosylglycinamide formyltransferase (EC 2.1.2.2), encoded by WP_092478830.1.
- ATP + N2-Formyl-N1-(5-phospho-D-ribosyl)glycinamide + L-Glutamine + H2O → ADP + 2-(Formamido)-N1-(5-phospho-D-ribosyl)acetamidine + L-Glutamate + H+ + Phosphate in the cytosol. Phosphoribosylformylglycinamidine synthase (EC 6.3.5.3), encoded by WP_092475752.1.
- ATP + 2-(Formamido)-N1-(5-phospho-D-ribosyl)acetamidine → ADP + 5-amino-1-(5-phospho-D-ribosyl)imidazole + 2 H+ + Phosphate in the cytosol. Phosphoribosylaminoimidazole synthase (EC 6.3.3.1), encoded by WP_092478829.1.
- L-Aspartate + Carbamoyl phosphate → N-Carbamoyl-L-aspartate + H+ + Phosphate in the cytosol. Aspartate carbamoyltransferase (EC 2.1.3.2), encoded by WP_092477060.1 and WP_092477062.1.
- (S)-Dihydroorotate + H2O ⇌ N-Carbamoyl-L-aspartate + H+ in the cytosol. Dihydroorotase (EC 3.5.2.3), encoded by WP_092478872.1.
- ATP + L-Glutamine + H2O + UTP → ADP + CTP + L-Glutamate + 2 H+ + Phosphate in the cytosol. CTP synthase (glutamine) (EC 6.3.4.2), encoded by WP_092477643.1.
- (S)-Dihydroorotate + O2 → Hydrogen peroxide + Orotate in the cytosol. Dihydoorotic acid dehydrogenase  irreversible (EC 1.3.99.11), encoded by WP_092475668.1 and WP_092475669.1.
- Orotidine 5'-phosphate + Diphosphate ⇌ Orotate + 5-Phospho-alpha-D-ribose 1-diphosphate in the cytosol. Orotate phosphoribosyltransferase (EC 2.4.2.10), encoded by WP_092475666.1.
- L-Glutamine + H2O + 5-Phospho-alpha-D-ribose 1-diphosphate → L-Glutamate + Diphosphate + 5-Phospho-beta-D-ribosylamine in the cytosol. Glutamine phosphoribosyldiphosphate amidotransferase (EC 2.4.2.14), encoded by WP_092476497.1.
- ATP + Glycine + 5-Phospho-beta-D-ribosylamine ⇌ ADP + N1-(5-Phospho-D-ribosyl)glycinamide + H+ + Phosphate in the cytosol. Phosphoribosylglycinamide synthase (EC 6.3.4.13), encoded by WP_092478831.1.
- H2O + IMP + Nicotinamide adenine dinucleotide → H+ + Nicotinamide adenine dinucleotide - reduced + Xanthosine 5'-phosphate in the cytosol. IMP dehydrogenase (EC 1.1.1.205), encoded by WP_092477966.1.
- ATP + L-Glutamine + H2O + Xanthosine 5'-phosphate → AMP + L-Glutamate + GMP + 2 H+ + Diphosphate in the cytosol. GMP synthase (EC 6.3.5.2), encoded by WP_092478580.1.
- DATP + GMP ⇌ DADP + GDP in the cytosol. Guanylate kinase  GMPdATP (EC 2.7.4.8), encoded by WP_092474698.1 or WP_092478917.1.
- H+ + Orotidine 5'-phosphate → CO2 + UMP in the cytosol. Orotidine-5'-phosphate decarboxylase (EC 4.1.1.23), encoded by WP_092475678.1.
- 5-amino-1-(5-phospho-D-ribosyl)imidazole-4-carboxylate + L-Aspartate + ATP → (S)-2-[5-Amino-1-(5-phospho-D-ribosyl)imidazole-4-carboxamido]succinate + ADP + H+ + Phosphate in the cytosol. Phosphoribosylaminoimidazolesuccinocarboxamide synthase (EC 6.3.2.6), encoded by WP_092476495.1.

Genes: WP_092476499.1, WP_092475048.1, WP_092478771.1, WP_092477060.1, WP_092477062.1, WP_092477643.1, WP_092475668.1, WP_092475669.1, WP_092478872.1, WP_092478830.1, WP_092474698.1, WP_092478917.1, WP_092476497.1, WP_092478580.1, WP_092477966.1, WP_092475678.1, WP_092475666.1, WP_092478831.1, WP_092478829.1, WP_092476495.1, WP_092475752.1